dTDP-L-rhamnose biosynthesis in an organism or community that the file does not name
Subsystem of filtered-Reactions.tbl (DriesClose/Validation-PaRMMoSaHN), a genome-scale metabolic model of an organism or community that the file does not name. It holds 4 reactions and 3 genes.

1. dTTP:alpha-D-glucose-1-phosphate thymidylyltransferase, EC 2.7.7.24
   Glucose-1-phosphate + TTP <-> PPi + dTDPglucose  (cytosol)
   Genes: EABAIN_01160

2. dTDPglucose 4,6-hydro-lyase, EC 4.2.1.46
   dTDPglucose -> H2O + dTDP-4-oxo-6-deoxy-D-glucose  (cytosol)
   Genes: EABAIN_01180

3. dTDP-6-deoxy-L-mannose:NADP+ 4-oxidoreductase, EC 1.1.1.133
   NADP + dTDP-rhamnose <-> H+ + NADPH + dTDP-4-oxo-L-rhamnose  (cytosol)
   Genes: EABAIN_01195

4. dTDP-6-deoxy-L-mannose:NADP+ 4-oxidoreductase, EC 1.1.1.133
   NADP + GDP-L-rhamnose <-> H+ + NADPH + GDP-4-oxo-L-rhamnose  (cytosol)
   Genes: EABAIN_01195